Lysine metabolism in Klebsiella pneumoniae 342
Subsystem of AGORA2 Klebsiella pneumoniae 342, a genome-scale metabolic model of Klebsiella pneumoniae 342, version 2.01. It holds 19 reactions and 41 genes.
Reactions are grouped by the subsystem they have in other AGORA2 strains.

1. 2-oxodipate:lipoamide 2-oxidoreductase(decarboxylating and acceptor-succinylating)
   2-oxoadipate(2-) + CoA + NAD+ → CO2 + glutaryl-CoA(5-) + NADH  (cytoplasm)
   Genes: WP_041165322.1

2. Lysine biosynthesis AAA pathway 2/AcetylCoA to Lysine
   N2-Acetyl-L-aminoadipyl-delta-phosphate + NADPH → N2-Acetyl-L-aminoadipate semialdehyde + NADP+ + phosphate  (cytoplasm)
   Genes: WP_012541678.1 or KPK_RS01550 or KPK_RS12395 or WP_008803924.1 or WP_012540397.1

3. N2-(D-1-carboxylethyl)-L-lysine:NADP+ oxidoreductase (L-lysine-forming)
   H2O + Lysopine + NADP+ ⇌ H+ + L-lysine + NADPH + Pyruvate  (cytoplasm)
   Genes: WP_012541010.1 or WP_008805346.1 or KPK_RS20665 or KPK_RS07395

4. Lysine 2,3-aminomutase (EC 5.4.3.2)
   L-lysine ⇌ (3S)-3,6-Diaminohexanoate  (cytoplasm)
   Genes: KPK_RS24295

5. lysine decarboxylase, EC 4.1.1.18
   H+ + L-lysine → 1,5-Diaminopentane + CO2  (cytoplasm)
   Genes: WP_008806456.1 or KPK_RS19405 or KPK_RS21500

6. L-lysine:oxygen 6-oxidoreductase (deaminating)
   H2O + L-lysine + O2 → L-allysine + Hydrogen peroxide + Ammonium  (cytoplasm)
   Genes: WP_012542952.1 or KPK_RS22885

7. Lysine racemase
   L-lysine ⇌ D-lysine  (cytoplasm)
   Genes: KPK_RS06855 or KPK_RS25305

8. D-2,6-Diaminohexanoic acid 5,6-aminomutase
   D-lysine ⇌ 2,5-Diaminohexanoate  (cytoplasm)
   Genes: WP_012542813.1

9. 4-hydroxy-tetrahydrodipicolinate synthase
   L-Aspartate 4-semialdehyde + Pyruvate ⇌ 4-hydroxy-tetrahydrodipicolinate + H2O + H+  (cytoplasm)
   Genes: 507522.6.1492.peg or 507522.6.2000.peg or 507522.6.2828.peg or 507522.6.3338.peg or 507522.6.4940.peg

10. 4-hydroxy-tetrahydrodipicolinate reductase
   4-hydroxy-tetrahydrodipicolinate + H+ + NADH ⇌ H2O + NAD+ + 2,3,4,5-Tetrahydrodipicolinate  (cytoplasm)
   Genes: 507522.6.4625.peg

11. tetrahydrodipicolinate succinylase, EC 2.3.1.117
   H2O + Succinyl-CoA + 2,3,4,5-Tetrahydrodipicolinate → CoA + N-Succinyl-2-L-amino-6-oxoheptanedioate  (cytoplasm)
   Genes: 507522.6.4475.peg

12. succinyldiaminopimelate transaminase, EC 2.6.1.17
   2-Oxoglutarate + N-Succinyl-LL-2,6-diaminoheptanedioate ⇌ L-glutamate + N-Succinyl-2-L-amino-6-oxoheptanedioate  (cytoplasm)
   Genes: 507522.6.591_8.peg

13. N-acetyl-L,L-diaminopimelate deacetylase, EC 3.5.1.47
   H2O + N6-Acetyl-LL-2,6-diaminoheptanedioate ⇌ LL-2,6-Diaminoheptanedioate + Acetate  (cytoplasm)
   Genes: 507522.6.2535_17.peg or 507522.6.5234_17.peg

14. diaminopimelate epimerase, EC 5.1.1.7
   LL-2,6-Diaminoheptanedioate ⇌ meso-2,6-Diaminoheptanedioate  (cytoplasm)
   Genes: WP_008804701.1 or WP_002883394.1 or KPK_RS25500 or KPK_RS11685

15. diaminopimelate decarboxylase, EC 4.1.1.20
   meso-2,6-Diaminoheptanedioate + H+ → CO2 + L-lysine  (cytoplasm)
   Genes: 507522.6.1719_21.peg or 507522.6.2419_22.peg or 507522.6.5224_22.peg or 507522.6.954_22.peg

16. homocitrate synthase, EC 2.3.3.14
   Acetyl-CoA + 2-Oxoglutarate + H2O → CoA + H+ + Homocitrate  (cytoplasm)
   Genes: WP_023322951.1 or KPK_RS08195

17. HMR 6975, EC 2.1.1.43
   S-Adenosyl-L-methionine + Peptidyl-L-lysine → Protein N6-Methyl-L-Lysine + S-Adenosyl-L-homocysteine  (cytoplasm)
   Genes: KPK_RS07285

18. S-Adenosyl-L-Methionine:Cytochrome-C-L-Lysine N6-Methyltransferase, EC 2.1.1.43
   Protein N6-Methyl-L-Lysine + S-Adenosyl-L-methionine → Protein N6,N6-dimethyl-L-lysine + S-Adenosyl-L-homocysteine  (cytoplasm)
   Genes: KPK_RS07285

19. succinyl-diaminopimelate desuccinylase, EC 3.5.1.18
   H2O + N-Succinyl-LL-2,6-diaminoheptanedioate → LL-2,6-Diaminoheptanedioate + Succinate  (cytoplasm)
   Genes: 507522.6.1499.peg